A KEGG organism pathway
Organism: Streptomyces sp. CFMR 7 (Prokaryotes > Bacteria > Actinomycetota > Streptomyces)
Projected from a reference pathway through KEGG orthologs, so not all of it need apply to this organism.

[Reaction sequence 1]
1) Propanoyl-CoA => (S)-Methylmalonyl-CoA. ATP + Propanoyl-CoA + HCO3- <=> ADP + Orthophosphate + (S)-Methylmalonyl-CoA (R01859, EC 6.4.1.3). Catalysed by propionyl-CoA carboxylase alpha subunit: ABE83_15030; propionyl-CoA carboxylase beta subunit: ABE83_12755; acetyl-CoA/propionyl-CoA/long-chain acyl-CoA carboxylase, biotin carboxylase, biotin carboxyl carrier protein: ABE83_16265, ABE83_12775.
2) (S)-Methylmalonyl-CoA <=> (R)-Methylmalonyl-CoA. (R)-Methylmalonyl-CoA <=> (S)-Methylmalonyl-CoA (R02765, EC 5.1.99.1). Catalysed by methylmalonyl-CoA/ethylmalonyl-CoA epimerase: ABE83_21730, ABE83_10595.
3) (R)-Methylmalonyl-CoA <=> Succinyl-CoA (R00833, EC 5.4.99.2). Catalysed by methylmalonyl-CoA mutase: ABE83_33750, ABE83_33755; methylmalonyl-CoA mutase, N-terminal domain: ABE83_07165; methylmalonyl-CoA mutase, C-terminal domain: ABE83_07190.

[Further reactions]
Propanoyl-CoA <=> Propenoyl-CoA. Propanoyl-CoA + Oxygen <=> Propenoyl-CoA + Hydrogen peroxide (R12356, EC 1.3.3.6). Catalysed by acyl-CoA oxidase: ABE83_31970, ABE83_03195, ABE83_33035, ABE83_24370.
Propenoyl-CoA <=> 3-Hydroxypropionyl-CoA. 3-Hydroxypropionyl-CoA <=> Propenoyl-CoA + H2O (R03045, EC 4.2.1.17). Catalysed by enoyl-CoA hydratase: ABE83_05030, ABE83_10310; 3-hydroxyacyl-CoA dehydrogenase / enoyl-CoA hydratase / 3-hydroxybutyryl-CoA epimerase: ABE83_07960, ABE83_07220, ABE83_03825.
3-Oxopropanoate => Acetyl-CoA. 3-Oxopropanoate + CoA + NAD+ <=> Acetyl-CoA + CO2 + NADH + H+ (R00705, EC 1.2.1.18, 1.2.1.27). Catalysed by malonate-semialdehyde dehydrogenase (acetylating) / methylmalonate-semialdehyde dehydrogenase: ABE83_24625, ABE83_05010.
3-Oxopropanoate => Acetyl-CoA. 3-Oxopropanoate + CoA + NADP+ <=> Acetyl-CoA + CO2 + NADPH + H+ (R00706, EC 1.2.1.18). Catalysed by malonate-semialdehyde dehydrogenase (acetylating) / methylmalonate-semialdehyde dehydrogenase: ABE83_24625, ABE83_05010.
2-Methylcitrate => (Z)-But-2-ene-1,2,3-tricarboxylate. 2-Methylcitrate <=> (Z)-But-2-ene-1,2,3-tricarboxylate + H2O (R04424, EC 4.2.1.79). Catalysed by 2-methylcitrate dehydratase: ABE83_02995.
Propanoyl-CoA <=> Propionyladenylate. Propionyladenylate + CoA <=> AMP + Propanoyl-CoA (R00926, EC 6.2.1.1). Catalysed by acetyl-CoA synthetase: ABE83_20200, ABE83_05705, ABE83_10180.
Propionyladenylate <=> Propanoate. ATP + Propanoate <=> Diphosphate + Propionyladenylate (R01354, EC 6.2.1.1). Catalysed by acetyl-CoA synthetase: ABE83_20200, ABE83_05705, ABE83_10180.
Propanoate <=> Propanoyl-CoA. ATP + Propanoate + CoA <=> ADP + Orthophosphate + Propanoyl-CoA (R00920, EC 6.2.1.13). Catalysed by acetate---CoA ligase (ADP-forming): ABE83_14680.
Propanoyl phosphate <=> Propanoyl-CoA. Propanoyl-CoA + Orthophosphate <=> Propanoyl phosphate + CoA (R00921, EC 2.3.1.8). Catalysed by phosphate acetyltransferase: ABE83_10430.
Thiamin diphosphate + 2-Oxobutanoate => 2-(alpha-Hydroxypropyl)thiamine diphosphate. 2-Oxobutanoate + Thiamin diphosphate <=> 2-(alpha-Hydroxypropyl)thiamine diphosphate + CO2 (R10996, EC 1.2.4.4). Catalysed by 2-oxoisovalerate dehydrogenase E1 component subunit alpha: ABE83_10130, ABE83_18495, ABE83_18580; 2-oxoisovalerate dehydrogenase E1 component subunit beta: ABE83_18585, ABE83_10125, ABE83_18500.
2-(alpha-Hydroxypropyl)thiamine diphosphate + Enzyme N6-(lipoyl)lysine <=> Enzyme N6-(S-propyldihydrolipoyl)lysine + Thiamin diphosphate (R10997, EC 1.2.4.4). Catalysed by 2-oxoisovalerate dehydrogenase E1 component subunit alpha: ABE83_10130, ABE83_18495, ABE83_18580; 2-oxoisovalerate dehydrogenase E1 component subunit beta: ABE83_18585, ABE83_10125, ABE83_18500.
Enzyme N6-(S-propyldihydrolipoyl)lysine => Enzyme N6-(dihydrolipoyl)lysine + Propanoyl-CoA. Propanoyl-CoA + Enzyme N6-(dihydrolipoyl)lysine <=> CoA + Enzyme N6-(S-propyldihydrolipoyl)lysine (R10998, EC 2.3.1.168). Catalysed by 2-oxoisovalerate dehydrogenase E2 component (dihydrolipoyl transacylase): ABE83_18590, ABE83_10120, ABE83_18505.
Enzyme N6-(dihydrolipoyl)lysine => Enzyme N6-(lipoyl)lysine. Enzyme N6-(dihydrolipoyl)lysine + NAD+ <=> Enzyme N6-(lipoyl)lysine + NADH + H+ (R07618, EC 1.8.1.4). Catalysed by dihydrolipoyl dehydrogenase: ABE83_27105.
Propanoate <=> Propanoyl phosphate. ATP + Propanoate <=> ADP + Propanoyl phosphate (R01353, EC 2.7.2.1). Catalysed by acetate kinase: ABE83_10435.
beta-Alanine <=> 3-Oxopropanoate. beta-Alanine + 2-Oxoglutarate <=> 3-Oxopropanoate + L-Glutamate (R00908, EC 2.6.1.19). Catalysed by 4-aminobutyrate aminotransferase: ABE83_05185; 4-aminobutyrate aminotransferase / (S)-3-amino-2-methylpropionate transaminase / 5-aminovalerate transaminase: ABE83_09040.
Acetyl-CoA => Malonyl-CoA. ATP + Acetyl-CoA + HCO3- <=> ADP + Orthophosphate + Malonyl-CoA (R00742, EC 6.4.1.2). Catalysed by acetyl-CoA/propionyl-CoA/long-chain acyl-CoA carboxylase, biotin carboxylase, biotin carboxyl carrier protein: ABE83_16265, ABE83_12775.
(S)-Methylmalonate semialdehyde => Propanoyl-CoA. (S)-Methylmalonate semialdehyde + CoA + NAD+ <=> Propanoyl-CoA + CO2 + NADH + H+ (R00935, EC 1.2.1.27). Catalysed by malonate-semialdehyde dehydrogenase (acetylating) / methylmalonate-semialdehyde dehydrogenase: ABE83_24625, ABE83_05010.
Succinate <=> Succinyl-CoA. ATP + Succinate + CoA <=> ADP + Orthophosphate + Succinyl-CoA (R00405, EC 6.2.1.5). Catalysed by succinyl-CoA synthetase alpha subunit: ABE83_13310; succinyl-CoA synthetase beta subunit: ABE83_13315.

This pathway is Propanoate metabolism - Streptomyces sp. CFMR 7.
KEGG pathway scz00640
Class: Metabolism > Carbohydrate metabolism

[Modules complete in this genome]
Propanoyl-CoA metabolism, propanoyl-CoA => succinyl-CoA (M00741)
Methylcitrate cycle (M00982)
